Path2Models BMID000000142473: Inositol phosphate metabolism
Organism: Amycolatopsis mediterranei S699
15 reactions and 18 genes.
The model assigns no subsystems; reactions are grouped by the KEGG pathway of their KEGG reaction, so a group may be only a fragment of its pathway. Arrows are two-way because the pipeline did not curate directions.

1. D-glyceraldehyde-3-phosphate aldose-ketose-isomerase (MNXR5115_i), EC 5.3.1.1
   glycerone phosphate ⇌ D-glyceraldehyde 3-phosphate  (intracellular)
   Genes: AMES_2772

2. 1D-myo-inositol-3-phosphate lyase (isomerizing) (MNXR60386_i), EC 5.5.1.4
   beta-D-glucose 6-phosphate(2-) ⇌ 1D-myo-inositol 3-phosphate(2-)  (intracellular)
   Genes: AMES_9146

3. 1D-myo-Inositol 3-phosphate phosphohydrolase (MNXR3546_i), EC 3.1.3.25
   H2O + 1D-myo-inositol 3-phosphate(2-) ⇌ myo-inositol + phosphate  (intracellular)
   Genes: AMES_0511 or AMES_2575 or AMES_4007 or AMES_8216

4. myo-Inositol:NAD+ 2-oxidoreductase (MNXR3109_i), EC 1.1.1.18
   H(+) + NADH(2-) + 2,4,6/3,5-pentahydroxycyclohexanone ⇌ myo-inositol + NAD(+)  (intracellular)
   Genes: AMES_1876

5. 1D-myo-Inositol 4-phosphate phosphohydrolase (MNXR3547_i), EC 3.1.3.25
   H2O + 1D-myo-inositol 4-phosphate(2-) ⇌ myo-inositol + phosphate  (intracellular)
   Genes: AMES_0511 or AMES_2575 or AMES_4007 or AMES_8216

6. 1D-myo-Inositol 1-phosphate phosphohydrolase (MNXR3542_i), EC 3.1.3.25
   H2O + 1D-myo-inositol 1-phosphate(2-) ⇌ myo-inositol + phosphate  (intracellular)
   Genes: AMES_0511 or AMES_2575 or AMES_4007 or AMES_8216

7. 3-Oxopropanoate:NAD+ oxidoreductase (decarboxylating, CoA-acetylating) (MNXR3607_i), EC 1.2.1.-, 1.2.1.18, 1.2.1.27
   CoA + 3-oxopropanoate + NAD(+) ⇌ NADH(2-) + CO(2) + acetyl-CoA(4-)  (intracellular)
   Genes: AMES_3012 or AMES_6536

8. 3-Oxopropanoate:NADP+ oxidoreductase (decarboxylating, CoA-acetylating) (MNXR5704_i), EC 1.2.1.-, 1.2.1.18
   CO(2) + acetyl-CoA(4-) + NADPH ⇌ CoA + 3-oxopropanoate + NADP(+)  (intracellular)
   Genes: AMES_3012 or AMES_6536

9. D-chiro-inositol:NAD+ oxidoreductase (MNXR36685_i), EC 1.1.1.18, 1.1.1.n6
   H(+) + NADH(2-) + 2D-2,3,5/4,6-pentahydroxycyclohexanone ⇌ 1D-chiro-inositol + NAD(+)  (intracellular)
   Genes: AMES_1876

10. myo-Inositol-hexakisphosphate 3-phosphohydrolase (MNXR6355_i), EC 3.1.3.62, 3.1.3.8
   H2O + 1D-myo-inositol hexakisphosphate ⇌ 1D-myo-inositol 1,2,4,5,6-pentakisphosphate(10-) + phosphate  (intracellular)
   Genes: AMES_2255

11. 1-Phosphatidyl-D-myo-inositol inositolphosphohydrolase (MNXR15313_i), EC 3.1.4.3, 4.6.1.13
   H2O + a 1-phosphatidyl-1D-myo-inositol ⇌ 1,2-diacyl-sn-glycerol + 1D-myo-inositol 1-phosphate(2-)  (intracellular)
   Genes: AMES_3193 or AMES_7478 or AMES_8827

12. 2,4,6/3,5-Pentahydroxycyclohexanone hydro-lyase (MNXR57735_i), EC 4.2.1.44
   H(+) + 3D-3,5/4-trihydroxycyclohexane-1,2-dione + H2O ⇌ 2,4,6/3,5-pentahydroxycyclohexanone  (intracellular)
   Genes: AMES_1874 or AMES_7141

13. 3D-(3,5/4)-Trihydroxycyclohexane-1,2-dione acylhydrolase (decyclizing) (MNXR60863_i), EC 3.7.1.-, 3.7.1.n2
   H(+) + 3D-3,5/4-trihydroxycyclohexane-1,2-dione + H2O ⇌ H(+) + 5-deoxy-D-glucuronate  (intracellular)
   Genes: AMES_1866

14. 5-Deoxy-glucuranate isomerase (MNXR18179_i), EC 5.3.1.-, 5.3.1.n1
   5-dehydro-2-deoxy-D-gluconate ⇌ 5-deoxy-D-glucuronate  (intracellular)
   Genes: AMES_1868

15. ATP:5-dehydro-2-deoxy-D-gluconate 6-phosphotransferase (MNXR8291_i), EC 2.7.1.92
   H(+) + 6-phosphonato-5-dehydro-2-deoxy-D-gluconate(3-) + ADP ⇌ 5-dehydro-2-deoxy-D-gluconate + ATP  (intracellular)
   Genes: AMES_1870

Genes: AMES_2772, AMES_3012, AMES_6536, AMES_0511, AMES_2575, AMES_4007, AMES_8216, AMES_9146, AMES_1876, AMES_2255, AMES_3193, AMES_7478, AMES_8827, AMES_1874, AMES_7141, AMES_1866, AMES_1868, AMES_1870